Reactions with no subsystem in Desulfovibrio piger
Subsystem of EMBL GEMs Desulfovibrio piger, a genome-scale metabolic model of Desulfovibrio piger. It holds 11 reactions and 6 genes.

1. Alcohol dehydrogenase (propanol) (ALCD3), EC 1.1.1.202
   NAD+ + 1-Propanol ⇌ H+ + NADH + Propanal  (cytosol)
   Genes: WP_072334391.1

2. Arsenate reductase (thioredoxin) (ASR2), EC 1.20.4.4
   Arsenate + Reduced thioredoxin → Arsenite + H2O + Oxidized thioredoxin  (cytosol)

3. IMP cyclohydrolase (ICH), EC 3.5.4.10
   5-Formamido-1-(5-phospho-D-ribosyl)imidazole-4-carboxamide → H2O + IMP  (cytosol)
   Genes: WP_072336848.1

4. Acetohydroxy acid isomeroreductase (KARA1i), EC 1.1.1.86
   (S)-2-Acetolactate + H+ + NADPH → (R)-2,3-Dihydroxy-3-methylbutanoate + NADP+  (cytosol)
   Genes: WP_072334352.1

5. Nicotinate phosphoribosyltransferase (NCTPPRT)
   Nicotinate D-ribonucleotide + Diphosphate ⇌ H+ + Nicotinate + 5-Phospho-alpha-D-ribose 1-diphosphate  (cytosol)

6. SCYSSL (SCYSSL_1)
   2 Reduced glutathione + S-Sulfo-L-cysteine ⇌ L-Cysteine + Oxidized glutathione + H+ + Sulfite  (cytosol)

7. Biomass reaction (Growth)
   0.000215957 10-Formyltetrahydrofolate + 0.497466 L-Alanine + 0.000215957 S-Adenosyl-L-methionine + 0.286451 L-Arginine + 0.233442 L-Asparagine + 0.233442 L-Aspartate + 52.4155 ATP + 0.00504062 Calcium + 0.00504062 Chloride + 0.000557809 CoA + 9.68419e-05 Co2+ + 0.129292 CTP + 0.000686609 Cu2+ + 0.0886878 L-Cysteine + 0.0253397 DATP + 0.0261638 DCTP + 0.0261638 DGTP + 0.0253397 DTTP + 0.000215957 FAD + 0.00650293 Fe2+ + 0.00756142 Fe3+ + 0.254849 L-Glutamine + 0.254849 L-Glutamate + 0.59329 Glycine + 0.208303 GTP + 47.0666 H2O + 0.0917461 L-Histidine + 0.281354 L-Isoleucine + 0.189029 Potassium + 0.436303 L-Leucine + 0.332324 L-Lysine + 0.148832 L-Methionine + 0.00840103 Magnesium + 0.000215957 5,10-Methylenetetrahydrofolate + 0.000669178 Mn2+ + 9.68419e-05 Menaquinol 8 + 0.00177318 NAD+ + 0.000432883 NADP+ + 0.179414 L-Phenylalanine + 0.214074 L-Proline + 0.000215957 Pyridoxal 5'-phosphate + 0.000215957 Riboflavin + 0.208977 L-Serine + 0.004201 Sulfate + 0.000215957 5,6,7,8-Tetrahydrofolate + 0.000215957 Thiamine diphosphate + 0.245675 L-Threonine + 0.0550478 L-Tryptophan + 0.133541 L-Tyrosine + 0.0968419 Undecaprenyl-diphospho-N-acetylmuramoyl-(N-acetylglucosamine)-L-ala-D-glu-meso-2,6-diaminopimeloyl-D-ala-D-ala + 0.139553 UTP + 0.409798 L-Valine + 0.000330231 Zinc → 52.2462 ADP + 52.2462 H+ + 52.242 Phosphate + 0.749462 Diphosphate  (cytosol)

8. LL-diaminopimelate aminotransferase (DAPNH4T), EC 2.6.1.83
   LL-2,6-Diaminoheptanedioate + 2-Oxoglutarate → L-Glutamate + H+ + H2O + 2,3,4,5-Tetrahydrodipicolinate  (cytosol)
   Genes: WP_072332267.1

9. Succinyldiaminopimelate transaminase (SDPTAi), EC 2.6.1.17
   L-Glutamate + N-Succinyl-2-L-amino-6-oxoheptanedioate → 2-Oxoglutarate + N-Succinyl-LL-2,6-diaminoheptanedioate  (cytosol)

10. Ferredoxin : nadp reductase (FRNDPR2r_1)
   H+ + NADH + 2 NADP+ + Ferredoxin (reduced form 4:2) → NAD+ + 2 NADPH + Ferredoxin (oxidized form 4:2)  (cytosol)
   Genes: WP_072336765.1

11. Pyruvate synthase (POR_2)
   CoA + Pyruvate + Ferredoxin (oxidized form 4:2) ⇌ Acetyl-CoA + CO2 + H+ + Ferredoxin (reduced form 4:2)  (cytosol)
   Genes: WP_072336331.1